Pathway: Fatty acid metabolism - Xiamenia xianingshaonis
KEGG pathway ebz01212
Organism: Xiamenia xianingshaonis (Prokaryotes > Bacteria > Actinomycetota > Xiamenia)
Projected from a reference pathway through KEGG orthologs, so not all of it need apply to this organism.
Class: Pathway map

## Fatty acid biosynthesis, elongation (module M00083, complete in this genome)
1) Acetyl-[acyl-carrier protein] + Malonyl-[acyl-carrier protein] => Acetoacetyl-[acp]. Acetyl-[acyl-carrier protein] + Malonyl-[acyl-carrier protein] <=> Acetoacetyl-[acp] + CO2 + Acyl-carrier protein (R04355, EC 2.3.1.179). Catalysed by 3-oxoacyl-[acyl-carrier-protein] synthase II: fabF (J7S26_05120).
2) Acetoacetyl-[acp] => (3R)-3-Hydroxybutanoyl-[acyl-carrier protein]. (3R)-3-Hydroxybutanoyl-[acyl-carrier protein] + NADP+ <=> Acetoacetyl-[acp] + NADPH + H+ (R04533, EC 1.1.1.100). Catalysed by 3-oxoacyl-[acyl-carrier protein] reductase: fabG (J7S26_05125).
3) (3R)-3-Hydroxybutanoyl-[acyl-carrier protein] => But-2-enoyl-[acyl-carrier protein]. (3R)-3-Hydroxybutanoyl-[acyl-carrier protein] <=> But-2-enoyl-[acyl-carrier protein] + H2O (R04428, EC 4.2.1.59). Catalysed by 3-hydroxyacyl-[acyl-carrier-protein] dehydratase: fabZ (J7S26_05115).
4) But-2-enoyl-[acyl-carrier protein] => Butyryl-[acp]. Butyryl-[acp] + NAD+ <=> But-2-enoyl-[acyl-carrier protein] + NADH + H+ (R04429, EC 1.3.1.9). Catalysed by enoyl-[acyl-carrier protein] reductase II: J7S26_05135.
5) Butyryl-[acp] + Malonyl-[acyl-carrier protein] => 3-Oxohexanoyl-[acp]. Butyryl-[acp] + Malonyl-[acyl-carrier protein] <=> 3-Oxohexanoyl-[acp] + CO2 + Acyl-carrier protein (R04952, EC 2.3.1.179). Catalysed by 3-oxoacyl-[acyl-carrier-protein] synthase II: fabF.
6) 3-Oxohexanoyl-[acp] => (3R)-3-Hydroxyhexanoyl-[acyl-carrier protein]. (3R)-3-Hydroxyhexanoyl-[acyl-carrier protein] + NADP+ <=> 3-Oxohexanoyl-[acp] + NADPH + H+ (R04953, EC 1.1.1.100). Catalysed by 3-oxoacyl-[acyl-carrier protein] reductase: fabG.
7) (3R)-3-Hydroxyhexanoyl-[acyl-carrier protein] => trans-Hex-2-enoyl-[acp]. (3R)-3-Hydroxyhexanoyl-[acyl-carrier protein] <=> trans-Hex-2-enoyl-[acp] + H2O (R04954, EC 4.2.1.59). Catalysed by 3-hydroxyacyl-[acyl-carrier-protein] dehydratase: fabZ.
8) trans-Hex-2-enoyl-[acp] => Hexanoyl-[acp]. Hexanoyl-[acp] + NAD+ <=> trans-Hex-2-enoyl-[acp] + NADH + H+ (R04955, EC 1.3.1.9). Catalysed by enoyl-[acyl-carrier protein] reductase II: J7S26_05135.
9) Hexanoyl-[acp] + Malonyl-[acyl-carrier protein] => 3-Oxooctanoyl-[acp]. Hexanoyl-[acp] + Malonyl-[acyl-carrier protein] <=> 3-Oxooctanoyl-[acp] + CO2 + Acyl-carrier protein (R04957, EC 2.3.1.179). Catalysed by 3-oxoacyl-[acyl-carrier-protein] synthase II: fabF.
10) 3-Oxooctanoyl-[acp] => (3R)-3-Hydroxyoctanoyl-[acyl-carrier protein]. (3R)-3-Hydroxyoctanoyl-[acyl-carrier protein] + NADP+ <=> 3-Oxooctanoyl-[acp] + NADPH + H+ (R04536, EC 1.1.1.100). Catalysed by 3-oxoacyl-[acyl-carrier protein] reductase: fabG.
11) (3R)-3-Hydroxyoctanoyl-[acyl-carrier protein] => trans-Oct-2-enoyl-[acp]. (3R)-3-Hydroxyoctanoyl-[acyl-carrier protein] <=> trans-Oct-2-enoyl-[acp] + H2O (R04537, EC 4.2.1.59). Catalysed by 3-hydroxyacyl-[acyl-carrier-protein] dehydratase: fabZ.
12) trans-Oct-2-enoyl-[acp] => Octanoyl-[acp]. Octanoyl-[acp] + NAD+ <=> trans-Oct-2-enoyl-[acp] + NADH + H+ (R04958, EC 1.3.1.9). Catalysed by enoyl-[acyl-carrier protein] reductase II: J7S26_05135.
13) Octanoyl-[acp] + Malonyl-[acyl-carrier protein] => 3-Oxodecanoyl-[acp]. Octanoyl-[acp] + Malonyl-[acyl-carrier protein] <=> 3-Oxodecanoyl-[acp] + CO2 + Acyl-carrier protein (R04960, EC 2.3.1.179). Catalysed by 3-oxoacyl-[acyl-carrier-protein] synthase II: fabF.
14) 3-Oxodecanoyl-[acp] => (3R)-3-Hydroxydecanoyl-[acyl-carrier protein]. (3R)-3-Hydroxydecanoyl-[acyl-carrier protein] + NADP+ <=> 3-Oxodecanoyl-[acp] + NADPH (R04534, EC 1.1.1.100). Catalysed by 3-oxoacyl-[acyl-carrier protein] reductase: fabG.
15) (3R)-3-Hydroxydecanoyl-[acyl-carrier protein] => trans-Dec-2-enoyl-[acp]. (3R)-3-Hydroxydecanoyl-[acyl-carrier protein] <=> trans-Dec-2-enoyl-[acp] + H2O (R04535, EC 4.2.1.59). Catalysed by 3-hydroxyacyl-[acyl-carrier-protein] dehydratase: fabZ.
16) trans-Dec-2-enoyl-[acp] => Decanoyl-[acp]. Decanoyl-[acp] + NAD+ <=> trans-Dec-2-enoyl-[acp] + NADH + H+ (R04961, EC 1.3.1.9). Catalysed by enoyl-[acyl-carrier protein] reductase II: J7S26_05135.
17) Decanoyl-[acp] + Malonyl-[acyl-carrier protein] => 3-Oxododecanoyl-[acp]. Decanoyl-[acp] + Malonyl-[acyl-carrier protein] <=> 3-Oxododecanoyl-[acp] + CO2 + Acyl-carrier protein (R04963, EC 2.3.1.179). Catalysed by 3-oxoacyl-[acyl-carrier-protein] synthase II: fabF.
18) 3-Oxododecanoyl-[acp] => (3R)-3-Hydroxydodecanoyl-[acyl-carrier protein]. (3R)-3-Hydroxydodecanoyl-[acyl-carrier protein] + NADP+ <=> 3-Oxododecanoyl-[acp] + NADPH + H+ (R04964, EC 1.1.1.100). Catalysed by 3-oxoacyl-[acyl-carrier protein] reductase: fabG.
19) (3R)-3-Hydroxydodecanoyl-[acyl-carrier protein] => trans-Dodec-2-enoyl-[acp]. (3R)-3-Hydroxydodecanoyl-[acyl-carrier protein] <=> trans-Dodec-2-enoyl-[acp] + H2O (R04965, EC 4.2.1.59). Catalysed by 3-hydroxyacyl-[acyl-carrier-protein] dehydratase: fabZ.
20) trans-Dodec-2-enoyl-[acp] => Dodecanoyl-[acyl-carrier protein]. Dodecanoyl-[acyl-carrier protein] + NAD+ <=> trans-Dodec-2-enoyl-[acp] + NADH + H+ (R04724, EC 1.3.1.9). Catalysed by enoyl-[acyl-carrier protein] reductase II: J7S26_05135.
21) Dodecanoyl-[acyl-carrier protein] + Malonyl-[acyl-carrier protein] => 3-Oxotetradecanoyl-[acp]. Dodecanoyl-[acyl-carrier protein] + Malonyl-[acyl-carrier protein] <=> 3-Oxotetradecanoyl-[acp] + CO2 + Acyl-carrier protein (R04726, EC 2.3.1.179). Catalysed by 3-oxoacyl-[acyl-carrier-protein] synthase II: fabF.
22) 3-Oxotetradecanoyl-[acp] => (3R)-3-Hydroxytetradecanoyl-[acyl-carrier protein]. (3R)-3-Hydroxytetradecanoyl-[acyl-carrier protein] + NADP+ <=> 3-Oxotetradecanoyl-[acp] + NADPH + H+ (R04566, EC 1.1.1.100). Catalysed by 3-oxoacyl-[acyl-carrier protein] reductase: fabG.
23) (3R)-3-Hydroxytetradecanoyl-[acyl-carrier protein] => trans-Tetradec-2-enoyl-[acp]. (3R)-3-Hydroxytetradecanoyl-[acyl-carrier protein] <=> trans-Tetradec-2-enoyl-[acp] + H2O (R04568, EC 4.2.1.59). Catalysed by 3-hydroxyacyl-[acyl-carrier-protein] dehydratase: fabZ.
24) trans-Tetradec-2-enoyl-[acp] => Tetradecanoyl-[acp]. Tetradecanoyl-[acp] + NAD+ <=> trans-Tetradec-2-enoyl-[acp] + NADH + H+ (R04966, EC 1.3.1.9). Catalysed by enoyl-[acyl-carrier protein] reductase II: J7S26_05135.
25) Tetradecanoyl-[acp] + Malonyl-[acyl-carrier protein] => 3-Oxohexadecanoyl-[acp]. Tetradecanoyl-[acp] + Malonyl-[acyl-carrier protein] <=> 3-Oxohexadecanoyl-[acp] + CO2 + Acyl-carrier protein (R04968, EC 2.3.1.179). Catalysed by 3-oxoacyl-[acyl-carrier-protein] synthase II: fabF.
26) 3-Oxohexadecanoyl-[acp] => (3R)-3-Hydroxypalmitoyl-[acyl-carrier protein]. (3R)-3-Hydroxypalmitoyl-[acyl-carrier protein] + NADP+ <=> 3-Oxohexadecanoyl-[acp] + NADPH + H+ (R04543, EC 1.1.1.100). Catalysed by 3-oxoacyl-[acyl-carrier protein] reductase: fabG.
27) (3R)-3-Hydroxypalmitoyl-[acyl-carrier protein] => trans-Hexadec-2-enoyl-[acp]. (3R)-3-Hydroxypalmitoyl-[acyl-carrier protein] <=> trans-Hexadec-2-enoyl-[acp] + H2O (R04544, EC 4.2.1.59). Catalysed by 3-hydroxyacyl-[acyl-carrier-protein] dehydratase: fabZ.
28) trans-Hexadec-2-enoyl-[acp] => Hexadecanoyl-[acp]. Hexadecanoyl-[acp] + NAD+ <=> trans-Hexadec-2-enoyl-[acp] + NADH + H+ (R04969, EC 1.3.1.9). Catalysed by enoyl-[acyl-carrier protein] reductase II: J7S26_05135.

## Further reactions
- Acetyl-CoA => Malonyl-CoA. ATP + Acetyl-CoA + HCO3- <=> ADP + Orthophosphate + Malonyl-CoA (R00742, EC 6.4.1.2). Catalysed by acetyl-CoA carboxylase, biotin carboxylase subunit: accC (J7S26_01370).
- Malonyl-CoA => Malonyl-[acyl-carrier protein]. Malonyl-CoA + Acyl-carrier protein <=> CoA + Malonyl-[acyl-carrier protein] (R01626, EC 2.3.1.39). Catalysed by [acyl-carrier-protein] S-malonyltransferase: J7S26_05130.
- Hexadecanoyl-[acp] => 3-Oxostearoyl-[acp]. Hexadecanoyl-[acp] + Malonyl-[acyl-carrier protein] <=> 3-Oxostearoyl-[acp] + Acyl-carrier protein + CO2 (R07762, EC 2.3.1.179). Catalysed by 3-oxoacyl-[acyl-carrier-protein] synthase II: fabF.
- 3-Oxostearoyl-[acp] => (3R)-3-Hydroxyoctadecanoyl-[acyl-carrier protein]. 3-Oxostearoyl-[acp] + NADPH + H+ <=> (3R)-3-Hydroxyoctadecanoyl-[acyl-carrier protein] + NADP+ (R07763, EC 1.1.1.100). Catalysed by 3-oxoacyl-[acyl-carrier protein] reductase: fabG.
- (3R)-3-Hydroxyoctadecanoyl-[acyl-carrier protein] => (2E)-Octadecenoyl-[acp]. (3R)-3-Hydroxyoctadecanoyl-[acyl-carrier protein] <=> (2E)-Octadecenoyl-[acp] + H2O (R07764, EC 2.3.1.-, 4.2.1.-). Catalysed by 3-hydroxyacyl-[acyl-carrier-protein] dehydratase: fabZ.
- (2E)-Octadecenoyl-[acp] => Octadecanoyl-[acyl-carrier protein]. (2E)-Octadecenoyl-[acp] + NADH + H+ <=> Octadecanoyl-[acyl-carrier protein] + NAD+ (R07765, EC 1.3.1.9). Catalysed by enoyl-[acyl-carrier protein] reductase II: J7S26_05135.

## Modules complete in this genome
- Fatty acid biosynthesis, elongation (M00083)
